One subsystem of bin43.mdl (vicru93/Community-scale-metabolic-modelling-in-AD), a genome-scale metabolic model of an organism or community that the file does not name: 10 reactions and 4 genes.
The model file names no subsystems; reactions are grouped by the subsystem or pathway that their identifiers have in BiGG, VMH, KEGG or MetaCyc, so a group may be only a fragment of its pathway.

reaction | equation | compartment | EC | gene rule | PMID
4-Aminobutyraldehyde:NAD+ oxidoreductase | H2O + NADP + 4-Aminobutanal → NADPH + 2 H+ + GABA | cytosol | 1.2.1.3 | bin43.fa_assembly.RAST.CDS.104 and bin43.fa_assembly.RAST.CDS.104_mRNA | -
4-aminobutanal:NAD+ 1-oxidoreductase | H2O + NAD + 4-Aminobutanal → NADH + 2 H+ + GABA | cytosol | 1.2.1.3, 1.2.1.19, 1.2.1.- | bin43.fa_assembly.RAST.CDS.104 and bin43.fa_assembly.RAST.CDS.104_mRNA | -
rxn05129 | Phosphocreatine → Phosphate + Creatinine | cytosol | - | - | -
ATP:L-glutamate 5-phosphotransferase | ATP + L-Glutamate → L-Glutamyl 5-phosphate + ADP | cytosol | 2.7.2.11 | - | -
L-glutamate-5-semialdehyde:NADP+ 5-oxidoreductase (phosphorylating) | NADPH + H+ + L-Glutamyl 5-phosphate → NADP + Phosphate + L-Glutamate5-semialdehyde | cytosol | 1.2.1.41 | - | -
L-glutamate 5-semialdehyde dehydratase (spontaneous) | L-Glutamate5-semialdehyde → H2O + H+ + 1-Pyrroline-5-carboxylate | cytosol | - | - | -
L-Proline:NAD+ 5-oxidoreductase | NADH + 2 H+ + 1-Pyrroline-5-carboxylate → NAD + L-Proline | cytosol | 1.5.1.2 | - | -
L-Ornithine:2-oxo-acid aminotransferase | L-Glutamate + L-Glutamate5-semialdehyde → 2-Oxoglutarate + Ornithine | cytosol | 2.6.1.13 | - | -
L-ornithine carboxy-lyase (putrescine-forming) | Ornithine + H+ → CO2 + Putrescine | cytosol | 4.1.1.17 | bin43.fa_assembly.RAST.CDS.106 and bin43.fa_assembly.RAST.CDS.106_mRNA | -
Carbamoyl-phosphate:L-ornithine carbamoyltransferase | Ornithine + Carbamoylphosphate → Phosphate + H+ + Citrulline | cytosol | 2.1.3.3 | - | -

Subsystem: Arginine and proline metabolism